Organism: Homo sapiens
Category: Metabolic

Description
A triglyceride (TG, triacylglycerol, TAG, or triacylglyceride) is an ester derived from glycerol and three fatty acids. Triglycerides are the main constituents of body fat in humans and other animals, as well as vegetable fat. They are also present in the blood to enable the bidirectional transference of adipose fat and blood glucose from the liver, and are a major component of human skin oils. (Wikipedia) De novo biosynthesis of triglycerides is also known as the phosphatidic acid pathway, and it is mainly associated with the liver and adipose tissue. All membrane-localized enzymes are coloured dark green in the image. First, dihydroxyacetone phosphate (or glycerone phosphate) from glycolysis is used by the cytosolic enzyme glycerol-3-phosphate dehydrogenase [NAD(+)] to synthesize sn-glycerol 3-phosphate. Second, the mitochondrial outer membrane enzyme glycerol-3-phosphate acyltransferase esterifies an acyl-group to the sn-1 position of sn-glycerol 3-phosphate to form 1-acyl-sn-glycerol 3-phosphate (lysophosphatidic acid or LPA). The next three steps are localized to the endoplasmic reticulum membrane. The enzyme 1-acyl-sn-glycerol-3-phosphate acyltransferase converts LPA into phosphatidic acid (1,2-diacyl-sn-glycerol 3-phosphate) by esterifying an acyl-group to the sn-2 position of the glycerol backbone. Next, magnesium-dependent phosphatidate phosphatase catalyzes the conversion of phosphatidic acid into diacylglycerol. Last, the enzyme diacylglycerol O-acyltransferase synthesizes triacylglycerol from diacylglycerol and a fatty acyl-CoA.

Reactions and transport
1. NADH + Dihydroxyacetone phosphate + Hydrogen Ion => NAD + Glycerol 3-phosphate; catalyst: Glycerol-3-phosphate dehydrogenase [NAD(+)], cytoplasmic (GPD1)
2. Tetradecanoyl-CoA + Glycerol 3-phosphate => Coenzyme A + LPA(14:0/0:0); catalyst: Glycerol-3-phosphate acyltransferase 1, mitochondrial (GPAM)
3. Tetracosanoyl-CoA + LPA(14:0/0:0) => Coenzyme A + PA(14:0/24:0); catalyst: 1-acyl-sn-glycerol-3-phosphate acyltransferase alpha (AGPAT1)
4. Water + PA(14:0/24:0) => DG(14:0/24:0/0:0) + Phosphate; catalyst: Phosphatidate phosphatase LPIN1 (LPIN1)
5. DG(14:0/24:0/0:0) + gamma-Linolenoyl-CoA => Coenzyme A + TG(14:0/24:0/18:3(6Z,9Z,12Z)); catalyst: Diacylglycerol O-acyltransferase 1 (DGAT1)

Linked pathways
Glycolysis via Dihydroxyacetone phosphate

Proteins
Glycerol-3-phosphate acyltransferase 1, mitochondrial (GPAM, Q9HCL2); Glycerol-3-phosphate dehydrogenase [NAD(+)], cytoplasmic (GPD1, P21695); 1-acyl-sn-glycerol-3-phosphate acyltransferase alpha (AGPAT1, Q99943); Diacylglycerol O-acyltransferase 1 (DGAT1, O75907); Phosphatidate phosphatase LPIN1 (LPIN1, Q14693)

Metabolites
Coenzyme A; DG(14:0/24:0/0:0); Dihydroxyacetone phosphate; Glycerol 3-phosphate; Hydrogen Ion; LPA(14:0/0:0); NAD; NADH; PA(14:0/24:0); Phosphate; TG(14:0/24:0/18:3(6Z,9Z,12Z)); Tetracosanoyl-CoA; Tetradecanoyl-CoA; Water; gamma-Linolenoyl-CoA

References
PMID 18238778, PMID 21873652, PMID 16214399, PMID 8944226, PMID 24549054, PMID 7772607, PMID 14702039, PMID 17974005

Pathway: De Novo Triacylglycerol Biosynthesis TG(14:0/24:0/18:3(6Z,9Z,12Z)) (SMP0016372, PW017247)